superpathway of L-arginine and L-ornithine degradation in Escherichia coli str. K-12 substr. MG1655
Subsystem of results_no_weight_file (opencobra/cobratoolbox), a genome-scale metabolic model of Escherichia coli str. K-12 substr. MG1655. It holds 3 reactions.
The model file names no subsystems; reactions are grouped by the subsystem or pathway that their identifiers have in BiGG, VMH, KEGG or MetaCyc, so a group may be only a fragment of its pathway.

- 4-Aminobutanal <-> H2O + 1-Pyrroline in the cytosol. rxn05118, no gene assigned.
- 4-Aminobutanal <-> H2O + 1-Pyrroline in the extracellular space. rxn05118, no gene assigned.
- 4-Aminobutanal <-> H2O + 1-Pyrroline in the periplasm. rxn05118, no gene assigned.